# Metabolic pathways - Streptomyces phaeoluteigriseus (part 6 of 9)
KEGG pathway sphw01100
Organism: Streptomyces phaeoluteigriseus (Prokaryotes > Bacteria > Actinomycetota > Streptomyces)
The steps and any description are KEGG's general ones. This genome's genes are matched to them by orthology.

[Further reactions]
- Pyridoxine phosphate <=> Pyridoxal phosphate. Pyridoxine phosphate + Oxygen <=> Hydrogen peroxide + Pyridoxal phosphate (R00278, EC 1.4.3.5). Catalysed by pyridoxamine 5'-phosphate oxidase: NFX46_37310, pdxH (NFX46_37550).
- L-4-Hydroxyphenylglycine + L-Arginine + L-Serine <=> Nocardicin G. 5 ATP + 3 L-4-Hydroxyphenylglycine + L-Arginine + L-Serine + H2O <=> 5 AMP + 5 Diphosphate + Nocardicin G + L-4-Hydroxyphenylglycyl-L-arginine (R10880). Catalysed by MbtH protein: NFX46_19945, NFX46_23380, NFX46_23690, NFX46_26220, NFX46_32240, NFX46_36815.
- D-Galactonate <=> 2-Dehydro-3-deoxy-D-galactonate. D-Galactonate <=> 2-Dehydro-3-deoxy-D-galactonate + H2O (R03033, EC 4.2.1.6). Catalysed by galactonate dehydratase: NFX46_32835.
- O-Phospho-L-serine <=> N-[(2S)-2-Amino-2-carboxyethyl]-L-glutamate. O-Phospho-L-serine + L-Glutamate <=> N-[(2S)-2-Amino-2-carboxyethyl]-L-glutamate + Orthophosphate (R11705, EC 2.5.1.140). Catalysed by N-(2-amino-2-carboxyethyl)-L-glutamate synthase: sbnA (NFX46_32250), sbnA (NFX46_36830).
- L-Lysine <=> Cadaverine. L-Lysine <=> Cadaverine + CO2 (R00462, EC 4.1.1.18). Catalysed by lysine decarboxylase: desA (NFX46_34855).
- Thiamin monophosphate <=> Thiamine. Thiamin monophosphate + H2O <=> Thiamine + Orthophosphate (R02135, EC 3.1.3.100). Catalysed by ribosome biogenesis GTPase / thiamine phosphate phosphatase: rsgA (NFX46_06060), rsgA (NFX46_10330).
- 2-trans,6-trans-Farnesal <=> Farnesoic acid. 2-trans,6-trans-Farnesal + NAD+ + H2O <=> Farnesoic acid + NADH + H+ (R08146, EC 1.2.1.3). Catalysed by aldehyde dehydrogenase (NAD+): NFX46_02315, NFX46_04805, NFX46_23935, NFX46_29095, NFX46_32410.
- (S)-Malate <=> Glyoxylate. (S)-Malate + CoA <=> Acetyl-CoA + H2O + Glyoxylate (R00472, EC 2.3.3.9). Catalysed by malate synthase: aceB (NFX46_10640).
- L-Threonine <=> 2-Oxobutanoate. L-Threonine <=> 2-Oxobutanoate + Ammonia (R00996, EC 4.3.1.19). Catalysed by threonine dehydratase: ilvA, NFX46_15135, NFX46_22625.
- (Gal)1 (GlcNAc)2 (S)1 <=> (Gal)1 (GlcNAc)1 (S)1. G13074 + H2O <=> G01391 + N-Acetyl-D-glucosamine (R07809, EC 3.2.1.52). Catalysed by hexosaminidase: NFX46_04575, NFX46_18070, NFX46_35600.
- (Gal)1 (GlcNAc)2 (S)2 <=> (Gal)1 (GlcNAc)1 (S)1. G13073 + H2O <=> G01391 + N-Acetyl-D-glucosamine 6-sulfate (R07810, EC 3.2.1.52). Catalysed by hexosaminidase: NFX46_04575, NFX46_18070, NFX46_35600.
- L-Cystathionine <=> L-Cysteine. L-Cystathionine + H2O <=> L-Cysteine + Ammonia + 2-Oxobutanoate (R01001, EC 4.4.1.1). Catalysed by cystathionine gamma-lyase: NFX46_39705.
- N-Acetyl-D-mannosamine 6-phosphate <=> N-Acetylneuraminate 9-phosphate. N-Acetylneuraminate 9-phosphate + Orthophosphate <=> N-Acetyl-D-mannosamine 6-phosphate + Phosphoenolpyruvate + H2O (R04435, EC 2.5.1.56). Catalysed by N-acetylneuraminate synthase: NFX46_04655.
- Very-long-chain acyl-CoA <=> Very-long-chain alpha-carboxyacyl-CoA. ATP + Very-long-chain acyl-CoA + HCO3- <=> ADP + Orthophosphate + Very-long-chain alpha-carboxyacyl-CoA (R13256, EC 6.4.1.-). Catalysed by acetyl-CoA/propionyl-CoA/long-chain acyl-CoA carboxylase, biotin carboxylase, biotin carboxyl carrier protein: NFX46_04845, NFX46_12115; propionyl-CoA/long-chain acyl-CoA carboxylase carboxyl transferase subunit: NFX46_04870; acyl-CoA carboxylase epsilon subunit: NFX46_04865.
- (2R)-3-Sulfolactate <=> 3-Sulfopyruvate. (2R)-3-Sulfolactate + NAD+ <=> 3-Sulfopyruvate + NADH + H+ (R07136, EC 1.1.1.37). Catalysed by malate dehydrogenase: NFX46_04400.
- L-Arginine <=> L-Ornithine + Urea. L-Arginine + H2O <=> L-Ornithine + Urea (R00551, EC 3.5.3.1). Catalysed by arginase: NFX46_11175.
- 3-Oxopropanoate <=> Acetyl-CoA. 3-Oxopropanoate + CoA + NAD+ <=> Acetyl-CoA + CO2 + NADH + H+ (R00705, EC 1.2.1.18, 1.2.1.27). Catalysed by malonate-semialdehyde dehydrogenase (acetylating) / methylmalonate-semialdehyde dehydrogenase: mmsA (NFX46_34550).
- 3-Oxopropanoate <=> Acetyl-CoA. 3-Oxopropanoate + CoA + NADP+ <=> Acetyl-CoA + CO2 + NADPH + H+ (R00706, EC 1.2.1.18). Catalysed by malonate-semialdehyde dehydrogenase (acetylating) / methylmalonate-semialdehyde dehydrogenase: mmsA.
- 6-Deoxydihydrokalafungin + Reduced FMN + Oxygen <=> Dihydrokalafungin + FMN + H2O (R09314, EC 1.14.14.-). Catalysed by two-component flavin-dependent monooxygenase: NFX46_12215.
- 5-Carboxymethyl-2-hydroxymuconate <=> 5-Carboxy-2-oxohept-3-enedioate (R04379, EC 5.3.3.10). Catalysed by 5-carboxymethyl-2-hydroxymuconate isomerase: NFX46_31885.
- Acetoacetate <=> (R)-3-Hydroxybutanoate. (R)-3-Hydroxybutanoate + NAD+ <=> Acetoacetate + NADH + H+ (R01361, EC 1.1.1.30). Catalysed by 3-hydroxybutyrate dehydrogenase: NFX46_25070.
- 3-Aminopropanal <=> beta-Alanine. 3-Aminopropanal + NAD+ + H2O <=> beta-Alanine + NADH + H+ (R00904, EC 1.2.1.3). Catalysed by aldehyde dehydrogenase (NAD+): NFX46_02315, NFX46_04805, NFX46_23935, NFX46_29095, NFX46_32410.
- L-Aspartate <=> (2S)-2-Nitrobutanedioate. L-Aspartate + 3 NADPH + 3 H+ + 3 Oxygen <=> (2S)-2-Nitrobutanedioate + 3 NADP+ + 4 H2O (R12907, EC 1.14.13.248). Catalysed by L-aspartate N-monooxygenase (nitrosuccinate-forming): NFX46_32535.
- 8-Amino-7-(carboxyamino)nonanoate <=> Dethiobiotin. 8-Amino-7-(carboxyamino)nonanoate + ATP <=> Dethiobiotin + ADP + Orthophosphate (R12934, EC 6.3.3.3). Catalysed by dethiobiotin synthetase: bioD.
- UDP-N-acetyl-alpha-D-glucosamine <=> UDP-N-acetyl-2-amino-2-deoxy-D-glucuronate. UDP-N-acetyl-alpha-D-glucosamine + 2 NAD+ + H2O <=> UDP-N-acetyl-2-amino-2-deoxy-D-glucuronate + 2 NADH + 2 H+ (R00421, EC 1.1.1.136). Catalysed by UDP-N-acetyl-D-glucosamine dehydrogenase: NFX46_04145.
- UDP-2-acetamido-3-amino-2,3-dideoxy-alpha-D-glucuronate <=> UDP-2,3-diacetamido-2,3-dideoxy-alpha-D-glucuronate. Acetyl-CoA + UDP-2-acetamido-3-amino-2,3-dideoxy-alpha-D-glucuronate <=> CoA + UDP-2,3-diacetamido-2,3-dideoxy-alpha-D-glucuronate (R10100, EC 2.3.1.201). Catalysed by UDP-2-acetamido-3-amino-2,3-dideoxy-glucuronate N-acetyltransferase: NFX46_33900.
- Decaprenol phosphate + UDP-N-acetyl-D-glucosamine <=> GlcNAc-pyrophosphoryldecaprenol. UDP-N-acetyl-D-glucosamine + Decaprenol phosphate <=> UMP + GlcNAc-pyrophosphoryldecaprenol (R12075, EC 2.7.8.35). Catalysed by UDP-GlcNAc:undecaprenyl-phosphate/decaprenyl-phosphate GlcNAc-1-phosphate transferase: NFX46_01140, NFX46_06700.
- 1D-myo-Inositol 3-phosphate <=> myo-Inositol. 1D-myo-Inositol 3-phosphate + H2O <=> myo-Inositol + Orthophosphate (R01187, EC 3.1.3.25). Catalysed by myo-inositol-1(or 4)-monophosphatase: NFX46_09120, NFX46_22405.
- L-Tyrosine <=> 3,4-Dihydroxy-L-phenylalanine. L-Tyrosine + Oxygen <=> 3,4-Dihydroxy-L-phenylalanine + H2O (R00731, EC 1.14.18.1). Catalysed by tyrosinase: NFX46_15090, NFX46_34410.
- L-Arginine <=> Guanidinoacetate. L-Arginine + Glycine <=> L-Ornithine + Guanidinoacetate (R00565, EC 2.1.4.1). Catalysed by glycine amidinotransferase: NFX46_33250.
- 2-Oxo-2,3-dihydrofuran-5-acetate <=> 3-Oxoadipate. 2-Oxo-2,3-dihydrofuran-5-acetate + H2O <=> 3-Oxoadipate (R02991, EC 3.1.1.24). Catalysed by 3-oxoadipate enol-lactonase: NFX46_24040; 3-oxoadipate enol-lactonase / 4-carboxymuconolactone decarboxylase: pcaC (NFX46_10855), pcaD (NFX46_12340).
- 1-Acyl-sn-glycerol 3-phosphate <=> Phosphatidate. Phosphatidate + CoA <=> 1-Acyl-sn-glycerol 3-phosphate + Acyl-CoA (R02241, EC 2.3.1.51). Catalysed by 1-acyl-sn-glycerol-3-phosphate acyltransferase: NFX46_26430, NFX46_28340, NFX46_29395, NFX46_31405.
- 1,2-Diacyl-sn-glycerol <=> Triacylglycerol. Triacylglycerol + CoA <=> 1,2-Diacyl-sn-glycerol + Acyl-CoA (R02251, EC 2.3.1.20). Catalysed by wax synthase / diacylglycerol O-acyltransferase: NFX46_13570.
- Monodechloroaminopyrrolnitrin <=> Aminopyrrolnitrin. Monodechloroaminopyrrolnitrin + FADH2 + Cl- + Oxygen + H+ <=> Aminopyrrolnitrin + FAD + 2 H2O (R11106, EC 1.14.19.-). Catalysed by tetracycline 7-halogenase / FADH2 O2-dependent halogenase: NFX46_19280.
- cis-4-Hydroxy-D-proline <=> 1-Pyrroline-4-hydroxy-2-carboxylate. cis-4-Hydroxy-D-proline + Acceptor <=> 1-Pyrroline-4-hydroxy-2-carboxylate + Reduced acceptor (R11428, EC 1.5.99.-). Catalysed by D-hydroxyproline dehydrogenase subunit beta: NFX46_11705; D-hydroxyproline dehydrogenase subunit alpha: NFX46_11695.
- 1-Pyrroline-4-hydroxy-2-carboxylate <=> 2,5-Dioxopentanoate. 1-Pyrroline-4-hydroxy-2-carboxylate + H2O <=> 2,5-Dioxopentanoate + Ammonia (R02280, EC 3.5.4.22). Catalysed by 1-pyrroline-4-hydroxy-2-carboxylate deaminase: NFX46_11690.
- 2,5-Dioxopentanoate <=> 2-Oxoglutarate. 2,5-Dioxopentanoate + NADP+ + H2O <=> 2-Oxoglutarate + NADPH + H+ (R00264, EC 1.2.1.3). Catalysed by aldehyde dehydrogenase (NAD+): NFX46_02315, NFX46_04805, NFX46_23935, NFX46_29095, NFX46_32410.
- delta-Carotene <=> alpha-Carotene (R06962, EC 5.5.1.19). Catalysed by lycopene beta-cyclase: NFX46_17175.
- Prephenate <=> 3-(4-Hydroxyphenyl)pyruvate. Prephenate + NAD+ <=> 3-(4-Hydroxyphenyl)pyruvate + CO2 + NADH + H+ (R01728, EC 1.3.1.12). Catalysed by prephenate dehydrogenase: NFX46_29405.
- Pectin <=> Pectate. Pectin + n H2O <=> n Methanol + Pectate (R02362, EC 3.1.1.11). Catalysed by pectinesterase: NFX46_30055, NFX46_30075, NFX46_38395.
- Fe-coproporphyrin III <=> Heme. Fe-coproporphyrin III + 2 S-Adenosyl-L-methionine <=> Heme + 2 CO2 + 2 5'-Deoxyadenosine + 2 L-Methionine (R12002, EC 1.3.98.6). Catalysed by AdoMet-dependent heme synthase: NFX46_21120.
- L-Arogenate <=> L-Phenylalanine. L-Arogenate <=> L-Phenylalanine + H2O + CO2 (R00691, EC 4.2.1.51). Catalysed by prephenate dehydratase: pheA.
- dTDP-4-oxo-6-deoxy-D-allose <=> dTDP-4-oxo-5-C-methyl-L-rhamnose. S-Adenosyl-L-methionine + dTDP-4-oxo-6-deoxy-D-allose <=> S-Adenosyl-L-homocysteine + dTDP-4-oxo-5-C-methyl-L-rhamnose (R11020, EC 2.1.1.-). Catalysed by C-methyltransferase: NFX46_24950.
- N-Acetyl-D-mannosamine <=> N-Acetylneuraminate. N-Acetylneuraminate + Orthophosphate <=> N-Acetyl-D-mannosamine + Phosphoenolpyruvate + H2O (R01804, EC 2.5.1.56). Catalysed by N-acetylneuraminate synthase: NFX46_04655.
- L-Glutamate 5-semialdehyde <=> L-Glutamate. L-Glutamate 5-semialdehyde + NADP+ + H2O <=> L-Glutamate + NADPH + H+ (R13148, EC 1.2.1.88). Catalysed by 1-pyrroline-5-carboxylate dehydrogenase: pruA (NFX46_07510).
- O-Acetyl-L-serine + Hydrogen sulfide <=> L-Cysteine. O-Acetyl-L-serine + Hydrogen sulfide <=> L-Cysteine + Acetate (R00897, EC 2.5.1.47). Catalysed by cysteine synthase: NFX46_25145.
- UDP-N-acetyl-alpha-D-glucosamine <=> UDP-N-acetyl-D-mannosamine (R00420, EC 5.1.3.14). Catalysed by UDP-N-acetylglucosamine 2-epimerase (non-hydrolysing): wecB (NFX46_33915).
- Hexadecanoic acid <=> Palmitoyl-CoA. ATP + Hexadecanoic acid + CoA <=> AMP + Palmitoyl-CoA + Diphosphate (R01280, EC 6.2.1.3). Catalysed by long-chain-fatty-acid---CoA ligase: NFX46_03060, NFX46_11465, NFX46_15365, NFX46_24170, NFX46_29010, NFX46_31450, NFX46_33675.
- Ubiquinone + NADH + H+ => Ubiquinol + NAD+. Ubiquinone + NADH + H+ + 4 H+ <=> Ubiquinol + NAD+ + 4 H+ (R11945, EC 7.1.1.2). Catalysed by NADH-quinone oxidoreductase subunit A: NFX46_03190, NFX46_03425; NADH-quinone oxidoreductase subunit B: NFX46_03195, NFX46_03430; NADH-quinone oxidoreductase subunit C: NFX46_03200; NADH-quinone oxidoreductase subunit D: NFX46_02450, NFX46_03205; NADH-quinone oxidoreductase subunit E: nuoE (NFX46_03210); NADH-quinone oxidoreductase subunit F: nuoF (NFX46_03215), NFX46_11490; NADH-quinone oxidoreductase subunit G: NFX46_03220; NADH-quinone oxidoreductase subunit H: nuoH (NFX46_03225), NFX46_03440; NADH-quinone oxidoreductase subunit I: nuoI (NFX46_03230), NFX46_03445; NADH-quinone oxidoreductase subunit J: NFX46_03235, NFX46_03450; NADH-quinone oxidoreductase subunit K: nuoK (NFX46_03240), nuoK (NFX46_03455); NADH-quinone oxidoreductase subunit L: nuoL (NFX46_03245), NFX46_03460; NADH-quinone oxidoreductase subunit M: NFX46_03250, NFX46_03465; NADH-quinone oxidoreductase subunit N: nuoN (NFX46_03255), NFX46_03470.
- D-Ribose 5-phosphate <=> 5-Phospho-alpha-D-ribose 1-diphosphate. ATP + D-Ribose 5-phosphate <=> AMP + 5-Phospho-alpha-D-ribose 1-diphosphate (R01049, EC 2.7.6.1). Catalysed by ribose-phosphate pyrophosphokinase: NFX46_14180, NFX46_36465.
- D-Ribose 5-phosphate + D-Glyceraldehyde 3-phosphate + L-Glutamine <=> Pyridoxal phosphate. D-Ribose 5-phosphate + D-Glyceraldehyde 3-phosphate + L-Glutamine <=> Pyridoxal phosphate + L-Glutamate + 3 H2O + Orthophosphate (R10089, EC 4.3.3.6). Catalysed by pyridoxal 5'-phosphate synthase pdxS subunit: pdxS (NFX46_28065); pyridoxal 5'-phosphate synthase pdxT subunit: pdxT (NFX46_28060).
- 2-Oxoadipate <=> Glutaryl-CoA. 2-Oxoadipate + CoA + NAD+ <=> Glutaryl-CoA + CO2 + NADH + H+ (R01933, EC 1.2.1.-). Catalysed by dihydrolipoyl dehydrogenase: lpdA.
- 3-Dehydroshikimate <=> 3,4-Dihydroxybenzoate. 3-Dehydroshikimate <=> 3,4-Dihydroxybenzoate + H2O (R01627, EC 4.2.1.118). Catalysed by 3-dehydroshikimate dehydratase: NFX46_11860.
- Cadaverine <=> N-Hydroxycadaverine. Cadaverine + FADH2 + Oxygen <=> N-Hydroxycadaverine + FAD + H2O (R13598, EC 1.14.13.-). Catalysed by putrescine/cadaverine/1,3-diaminopropane N-hydroxylase: NFX46_34860.
- Malonyl-[acyl-carrier protein] + Hexadecanoyl-[acp] <=> 3-Oxostearoyl-[acp]. Hexadecanoyl-[acp] + Malonyl-[acyl-carrier protein] <=> 3-Oxostearoyl-[acp] + Acyl-carrier protein + CO2 (R07762, EC 2.3.1.179). Catalysed by 3-oxoacyl-[acyl-carrier-protein] synthase II: fabF, NFX46_36805.
- 3-Oxostearoyl-[acp] <=> (3R)-3-Hydroxyoctadecanoyl-[acyl-carrier protein]. 3-Oxostearoyl-[acp] + NADPH + H+ <=> (3R)-3-Hydroxyoctadecanoyl-[acyl-carrier protein] + NADP+ (R07763, EC 1.1.1.100). Catalysed by 3-oxoacyl-[acyl-carrier protein] reductase: NFX46_08640, NFX46_10670, NFX46_25015, fabG, NFX46_29780, NFX46_30890.
- Retinol <=> Retinal. Retinol + NAD+ <=> Retinal + NADH + H+ (R02124, EC 1.1.1.1). Catalysed by S-(hydroxymethyl)glutathione dehydrogenase / alcohol dehydrogenase: NFX46_29090, NFX46_32320; alcohol dehydrogenase, propanol-preferring: adhP (NFX46_23030).
- CoA <=> Acyl-carrier protein. CoA + Apo-[acyl-carrier protein] <=> Adenosine 3',5'-bisphosphate + Acyl-carrier protein (R01625, EC 2.7.8.7, 2.7.8.-). Catalysed by holo-[acyl-carrier protein] synthase: NFX46_03990; 4'-phosphopantetheinyl transferase: NFX46_34375.
- Hexadecanoyl-[acp] <=> Hexadecenoyl-[acyl-carrier protein]. Hexadecanoyl-[acp] + 2 Reduced ferredoxin + Oxygen + 2 H+ <=> Hexadecenoyl-[acyl-carrier protein] + 2 Oxidized ferredoxin + 2 H2O (R08161, EC 1.14.19.2). Catalysed by acyl-[acyl-carrier protein] desaturase: NFX46_12465.
- Acetoacetyl-CoA <=> Acetoacetate. Succinyl-CoA + Acetoacetate <=> Succinate + Acetoacetyl-CoA (R00410, EC 2.8.3.5). Catalysed by 3-oxoacid CoA-transferase subunit A: NFX46_12370, NFX46_23280; 3-oxoacid CoA-transferase subunit B: NFX46_12365, NFX46_23285.
- Acetoacetyl-CoA <=> Acetoacetate. ATP + Acetoacetate + CoA <=> AMP + Diphosphate + Acetoacetyl-CoA (R01357, EC 6.2.1.16). Catalysed by acetoacetyl-CoA synthetase: NFX46_23115, NFX46_27400.
- Acetoacetyl-CoA <=> (S)-3-Hydroxybutanoyl-CoA. (S)-3-Hydroxybutanoyl-CoA + NADP+ <=> Acetoacetyl-CoA + NADPH + H+ (R01976, EC 1.1.1.157). Catalysed by 3-hydroxybutyryl-CoA dehydrogenase: NFX46_00235, NFX46_11085, NFX46_28470.
- (S)-3-Hydroxybutanoyl-CoA <=> (R)-3-Hydroxybutanoyl-CoA (R03276, EC 5.1.2.3). Catalysed by 3-hydroxyacyl-CoA dehydrogenase / enoyl-CoA hydratase / 3-hydroxybutyryl-CoA epimerase: NFX46_12535, NFX46_17000.
- Butanoyl-CoA <=> Crotonoyl-CoA. Butanoyl-CoA + NADP+ <=> Crotonoyl-CoA + NADPH + H+ (R09738, EC 1.3.1.86). Catalysed by crotonyl-CoA reductase: ccrA (NFX46_11075).
- 3-Oxopropanoate <=> beta-Alanine. beta-Alanine + 2-Oxoglutarate <=> 3-Oxopropanoate + L-Glutamate (R00908, EC 2.6.1.19, 2.6.1.55). Catalysed by 4-aminobutyrate aminotransferase: NFX46_10915; 4-aminobutyrate aminotransferase / (S)-3-amino-2-methylpropionate transaminase / 5-aminovalerate transaminase: gabT; taurine---2-oxoglutarate transaminase: NFX46_01360.
- Propanoyl-CoA <=> Propanoyl phosphate. Propanoyl-CoA + Orthophosphate <=> Propanoyl phosphate + CoA (R00921, EC 2.3.1.8). Catalysed by phosphate acetyltransferase: pta.
- Methylmalonate <=> (R)-Methylmalonyl-CoA. Methylmalonate + CoA + ATP <=> (R)-Methylmalonyl-CoA + AMP + Diphosphate (R03383, EC 6.2.1.-). Catalysed by malonyl-CoA/methylmalonyl-CoA synthetase: NFX46_33010.
- Propanoyl-CoA <=> 2-Methylacetoacetyl-CoA. Propanoyl-CoA + Acetyl-CoA <=> CoA + 2-Methylacetoacetyl-CoA (R00927, EC 2.3.1.16). Catalysed by acetyl-CoA acyltransferase: NFX46_09605, NFX46_27025.
- Propanoyl-CoA <=> Enzyme N6-(S-propyldihydrolipoyl)lysine. Propanoyl-CoA + Enzyme N6-(dihydrolipoyl)lysine <=> CoA + Enzyme N6-(S-propyldihydrolipoyl)lysine (R10998, EC 2.3.1.168). Catalysed by 2-oxoisovalerate dehydrogenase E2 component (dihydrolipoyl transacylase): NFX46_00260, NFX46_00335.
- 2,5-Dichloro-4-oxohex-2-enedioate <=> 2,5-Dichloro-carboxymethylenebut-2-en-4-olide. 2,5-Dichloro-carboxymethylenebut-2-en-4-olide + H2O <=> 2,5-Dichloro-4-oxohex-2-enedioate (R06835, EC 3.1.1.45). Catalysed by carboxymethylenebutenolidase: NFX46_15605.
- Fumarate <=> L-Aspartate. L-Aspartate <=> Fumarate + Ammonia (R00490, EC 4.3.1.1). Catalysed by aspartate ammonia-lyase: aspA (NFX46_24455).
- L-Glutamate <=> L-Glutamine. L-Glutamine + H2O <=> L-Glutamate + Ammonia (R00256, EC 3.5.1.2, 6.3.5.5). Catalysed by glutaminase: NFX46_24450; carbamoyl-phosphate synthase large subunit: carB; carbamoyl-phosphate synthase small subunit: carA; phosphoribosylformylglycinamidine synthase subunit PurQ / glutaminase: purQ.
- L-Glutamate <=> D-Glutamate (R00260, EC 5.1.1.3). Catalysed by glutamate racemase: NFX46_25095.
- 2-Oxoglutarate <=> L-Glutamate. 2 L-Glutamate + NADP+ <=> L-Glutamine + 2-Oxoglutarate + NADPH + H+ (R00114, EC 1.4.1.13). Catalysed by glutamate synthase (NADPH) large chain: gltB; glutamate synthase (NADPH) small chain: NFX46_30580, NFX46_30910.
- L-Glutamate <=> (S)-1-Pyrroline-5-carboxylate. (S)-1-Pyrroline-5-carboxylate + NAD+ + 2 H2O <=> L-Glutamate + NADH + H+ (R00707, EC 1.2.1.88). Catalysed by 1-pyrroline-5-carboxylate dehydrogenase: pruA.
- 2-Oxoglutarate <=> L-Glutamate. L-Glutamate + NAD+ + H2O <=> 2-Oxoglutarate + Ammonia + NADH + H+ (R00243, EC 1.4.1.2, 1.4.1.3). Catalysed by glutamate dehydrogenase (NAD(P)+): NFX46_12755; glutamate dehydrogenase: NFX46_35820.
- Glycine + 2-Oxoglutarate <=> Glyoxylate + L-Glutamate. Glycine + H2O + Oxygen <=> Glyoxylate + Ammonia + Hydrogen peroxide (R00366, EC 1.4.3.3). Catalysed by D-amino-acid oxidase: NFX46_12560.
- Glyoxylate <=> 2-Hydroxy-3-oxopropanoate. 2 Glyoxylate <=> 2-Hydroxy-3-oxopropanoate + CO2 (R00013, EC 4.1.1.47). Catalysed by tartronate-semialdehyde synthase: gcl (NFX46_10520).
- (4R)-4-Hydroxy-2-oxoglutarate <=> L-erythro-4-Hydroxyglutamate. L-erythro-4-Hydroxyglutamate + 2-Oxoglutarate <=> (4R)-4-Hydroxy-2-oxoglutarate + L-Glutamate (R05052, EC 2.6.1.1). Catalysed by aspartate aminotransferase: NFX46_03635.
- L-erythro-4-Hydroxyglutamate <=> L-1-Pyrroline-3-hydroxy-5-carboxylate. L-1-Pyrroline-3-hydroxy-5-carboxylate + NAD+ + 2 H2O <=> L-erythro-4-Hydroxyglutamate + NADH + H+ (R04444, EC 1.2.1.88). Catalysed by 1-pyrroline-5-carboxylate dehydrogenase: pruA.
- L-erythro-4-Hydroxyglutamate <=> L-1-Pyrroline-3-hydroxy-5-carboxylate. L-1-Pyrroline-3-hydroxy-5-carboxylate + NADP+ + 2 H2O <=> L-erythro-4-Hydroxyglutamate + NADPH + H+ (R04445, EC 1.2.1.88). Catalysed by 1-pyrroline-5-carboxylate dehydrogenase: pruA.
- L-erythro-4-Hydroxyglutamate <=> L-4-Hydroxyglutamate semialdehyde. L-erythro-4-Hydroxyglutamate + NADH + H+ <=> L-4-Hydroxyglutamate semialdehyde + NAD+ + H2O (R05051, EC 1.2.1.88). Catalysed by 1-pyrroline-5-carboxylate dehydrogenase: pruA.
- Glyoxylate <=> Glycolate. Glycolate + Acceptor <=> Glyoxylate + Reduced acceptor (R00476, EC 1.1.99.14). Catalysed by glycolate dehydrogenase FAD-linked subunit: NFX46_35465.
- Hydroxypyruvate <=> 2-Hydroxy-3-oxopropanoate (R01394, EC 5.3.1.22). Catalysed by hydroxypyruvate isomerase: NFX46_10535.
- Glycine <=> L-2-Amino-3-oxobutanoic acid. Acetyl-CoA + Glycine <=> CoA + L-2-Amino-3-oxobutanoic acid (R00371, EC 2.3.1.29). Catalysed by glycine C-acetyltransferase: NFX46_12800.
- Glycine <=> L-Threonine. L-Threonine <=> Glycine + Acetaldehyde (R00751, EC 4.1.2.48). Catalysed by threonine aldolase: NFX46_25360.
- L-Threonine <=> L-2-Amino-3-oxobutanoic acid. L-Threonine + NAD+ <=> L-2-Amino-3-oxobutanoic acid + NADH + H+ (R01465, EC 1.1.1.103). Catalysed by threonine 3-dehydrogenase: tdh (NFX46_12795).
- (S)-Lactate <=> Acetate. (S)-Lactate + Oxygen <=> Acetate + CO2 + H2O (R00319, EC 1.13.12.4). Catalysed by lactate 2-monooxygenase: NFX46_14325.
- Acetate <=> Acetyl-CoA. ATP + Acetate + CoA <=> ADP + Acetyl-CoA + Orthophosphate (R00229, EC 6.2.1.13). Catalysed by acetate---CoA ligase (ADP-forming): NFX46_37365.
- Acetate <=> Acetyl adenylate. ATP + Acetate <=> Diphosphate + Acetyl adenylate (R00316, EC 6.2.1.1). Catalysed by acetyl-CoA synthetase: acs, NFX46_10505.
- Acetyl adenylate <=> Acetyl-CoA. Acetyl adenylate + CoA <=> AMP + Acetyl-CoA (R00236, EC 6.2.1.1). Catalysed by acetyl-CoA synthetase: acs, NFX46_10505.
- Acetaldehyde <=> Acetate. Acetaldehyde + NAD+ + H2O <=> Acetate + NADH + H+ (R00710, EC 1.2.1.3). Catalysed by aldehyde dehydrogenase (NAD+): NFX46_02315, NFX46_04805, NFX46_23935, NFX46_29095, NFX46_32410.
- Acetaldehyde <=> Acetate. Acetaldehyde + NADP+ + H2O <=> Acetate + NADPH + H+ (R00711, EC 1.2.1.-). Catalysed by aldehyde dehydrogenase: NFX46_25830.
- Acetyl phosphate <=> Acetate. Acetyl phosphate + H2O <=> Acetate + Orthophosphate (R00317, EC 3.6.1.7). Catalysed by acylphosphatase: NFX46_07875.
- Pyruvate <=> (R)-Lactate. (R)-Lactate + NAD+ <=> Pyruvate + NADH + H+ (R00704, EC 1.1.1.28). Catalysed by D-lactate dehydrogenase: NFX46_31385.
- Pyruvate <=> L-Cysteine. L-Cysteine + H2O <=> Hydrogen sulfide + Pyruvate + Ammonia (R00782, EC 4.4.1.1, 4.4.1.13). Catalysed by cystathionine gamma-lyase: NFX46_39705; cysteine-S-conjugate beta-lyase: NFX46_14500.
- L-Cystine <=> Thiocysteine. L-Cystine + H2O <=> Pyruvate + Ammonia + Thiocysteine (R02408, EC 4.4.1.1, 4.4.1.13). Catalysed by cystathionine gamma-lyase: NFX46_39705; cysteine-S-conjugate beta-lyase: NFX46_14500.
- L-Cysteate <=> 3-Sulfopyruvate. L-Cysteate + 2-Oxoglutarate <=> 3-Sulfopyruvate + L-Glutamate (R02433, EC 2.6.1.1). Catalysed by aspartate aminotransferase: NFX46_03635.
- D-Alanine <=> D-Alanyl-D-alanine. ATP + 2 D-Alanine <=> ADP + Orthophosphate + D-Alanyl-D-alanine (R01150, EC 6.3.2.4). Catalysed by D-alanine-D-alanine ligase: NFX46_07730.
- Pyruvate <=> Mercaptopyruvate. Mercaptopyruvate + Thioredoxin <=> Hydrogen sulfide + Pyruvate + Thioredoxin disulfide (R03105, EC 2.8.1.2). Catalysed by thiosulfate/3-mercaptopyruvate sulfurtransferase: NFX46_09090, NFX46_38340.
- Pyruvate <=> Acetate. Pyruvate + Ubiquinone + H2O <=> Acetate + Ubiquinol + CO2 (R03145, EC 1.2.5.1). Catalysed by pyruvate dehydrogenase (quinone): NFX46_10370, NFX46_11300.
- 3-Sulfinylpyruvate <=> 3-Sulfino-L-alanine. 3-Sulfino-L-alanine + 2-Oxoglutarate <=> 3-Sulfinylpyruvate + L-Glutamate (R02619, EC 2.6.1.1). Catalysed by aspartate aminotransferase: NFX46_03635.
- L-Cysteine + [Enzyme]-cysteine <=> [Enzyme]-S-sulfanylcysteine. [Enzyme]-cysteine + L-Cysteine <=> [Enzyme]-S-sulfanylcysteine + L-Alanine (R07460, EC 2.8.1.7). Catalysed by cysteine desulfurase: NFX46_07315, NFX46_31565.
- 3-Sulfino-L-alanine <=> Hypotaurine. 3-Sulfino-L-alanine <=> Hypotaurine + CO2 (R02466, EC 4.1.1.15). Catalysed by glutamate decarboxylase: NFX46_02335.
- Taurine <=> L-Cysteate. L-Cysteate <=> Taurine + CO2 (R01682, EC 4.1.1.15). Catalysed by glutamate decarboxylase: NFX46_02335.
- Taurine <=> Sulfoacetaldehyde. Taurine + 2-Oxoglutarate <=> Sulfoacetaldehyde + L-Glutamate (R01684, EC 2.6.1.55). Catalysed by taurine---2-oxoglutarate transaminase: NFX46_01360.
- Mercaptopyruvate <=> L-Cysteine. L-Cysteine + 2-Oxoglutarate <=> Mercaptopyruvate + Glutamate (R00896, EC 2.6.1.1). Catalysed by aspartate aminotransferase: NFX46_03635.
- Phosphoenolpyruvate <=> Pyruvate. Nucleoside triphosphate + Pyruvate <=> NDP + Phosphoenolpyruvate (R02320, EC 2.7.1.40). Catalysed by pyruvate kinase: pyk.
- Phosphoenolpyruvate <=> Enolpyruvoyl-2-diphospho-5'-guanosine. Phosphoenolpyruvate + GTP <=> Enolpyruvoyl-2-diphospho-5'-guanosine + Diphosphate (R12646, EC 2.7.7.105). Catalysed by 2-phospho-L-lactate/phosphoenolpyruvate guanylyltransferase: cofC.
- Enolpyruvoyl-2-diphospho-5'-guanosine <=> Dehydro coenzyme F420-0. Enolpyruvoyl-2-diphospho-5'-guanosine + 7,8-Didemethyl-8-hydroxy-5-deazariboflavin <=> GMP + Dehydro coenzyme F420-0 (R12648, EC 2.7.8.28). Catalysed by LPPG:FO 2-phospho-L-lactate transferase: cofD.
- Dehydro coenzyme F420-0 <=> Coenzyme F420-0. Coenzyme F420-0 + FMN <=> Dehydro coenzyme F420-0 + Reduced FMN (R12720, EC 1.3.8.17). Catalysed by dehydro coenzyme F420 reductase / coenzyme F420-0:L-glutamate ligase / coenzyme F420-1:gamma-L-glutamate ligase: NFX46_36015.
- Oxaloacetate <=> L-Aspartate. L-Aspartate + H2O + Oxygen <=> Oxaloacetate + Ammonia + Hydrogen peroxide (R00357, EC 1.4.3.16). Catalysed by L-aspartate oxidase: NFX46_02500.
- 2-Oxoglutarate <=> Succinyl-CoA. 2-Oxoglutarate + CoA + NAD+ <=> Succinyl-CoA + CO2 + NADH + H+ (R08549, EC 1.2.1.105). Catalysed by dihydrolipoyl dehydrogenase: lpdA; multifunctional 2-oxoglutarate metabolism enzyme: NFX46_06340.
- D-Glutamate <=> D-Glutamine. D-Glutamine + H2O <=> D-Glutamate + Ammonia (R01579, EC 3.5.1.2). Catalysed by glutaminase: NFX46_24450; phosphoribosylformylglycinamidine synthase subunit PurQ / glutaminase: purQ.
- (3S)-Citramalyl-CoA <=> (S)-2-Methylmalate. Succinyl-CoA + (S)-2-Methylmalate <=> Succinate + (3S)-Citramalyl-CoA (R03154, EC 2.8.3.22). Catalysed by itaconate CoA-transferase: NFX46_29170.
- trans,trans-Farnesyl diphosphate <=> (1E,4S,5E,7R)-Germacra-1(10),5-dien-11-ol. trans,trans-Farnesyl diphosphate + H2O <=> (1E,4S,5E,7R)-Germacra-1(10),5-dien-11-ol + Diphosphate (R07647, EC 4.2.3.22). Catalysed by germacradienol/geosmin synthase: NFX46_09915.
- 5'-Methylthioadenosine <=> 5'-S-Methyl-5'-thioinosine. 5'-Methylthioadenosine + H2O <=> 5'-S-Methyl-5'-thioinosine + Ammonia (R09660, EC 3.5.4.31). Catalysed by 5-methylthioadenosine/S-adenosylhomocysteine deaminase: NFX46_30635.
- 2-Methylpropanoyl-CoA <=> 2-Methylprop-2-enoyl-CoA. 2-Methylpropanoyl-CoA + Acceptor <=> 2-Methylprop-2-enoyl-CoA + Reduced acceptor (R02661, EC 1.3.8.5, 1.3.8.7). Catalysed by acyl-CoA dehydrogenase: NFX46_09450, NFX46_19070, NFX46_29000; short-chain 2-methylacyl-CoA dehydrogenase: NFX46_34840.
- 2-Methylprop-2-enoyl-CoA <=> (S)-3-Hydroxyisobutyryl-CoA. 2-Methylprop-2-enoyl-CoA + H2O <=> (S)-3-Hydroxyisobutyryl-CoA (R04224, EC 4.2.1.17). Catalysed by enoyl-CoA hydratase: NFX46_07180; 3-hydroxyacyl-CoA dehydrogenase / enoyl-CoA hydratase / 3-hydroxybutyryl-CoA epimerase: NFX46_12535, NFX46_17000.
- (S)-3-Hydroxyisobutyrate <=> (S)-Methylmalonate semialdehyde. (S)-3-Hydroxyisobutyrate + NAD+ <=> (S)-Methylmalonate semialdehyde + NADH + H+ (R05066, EC 1.1.1.31). Catalysed by 3-hydroxyisobutyrate dehydrogenase: NFX46_20865, NFX46_25185.
- (S)-Methylmalonate semialdehyde <=> Propanoyl-CoA. (S)-Methylmalonate semialdehyde + CoA + NAD+ <=> Propanoyl-CoA + CO2 + NADH + H+ (R00935, EC 1.2.1.27). Catalysed by malonate-semialdehyde dehydrogenase (acetylating) / methylmalonate-semialdehyde dehydrogenase: mmsA.
- (S)-Methylmalonate semialdehyde <=> Methylmalonate. (S)-Methylmalonate semialdehyde + NAD+ + H2O <=> Methylmalonate + NADH + H+ (R03869, EC 1.2.1.3). Catalysed by aldehyde dehydrogenase (NAD+): NFX46_02315, NFX46_04805, NFX46_23935, NFX46_29095, NFX46_32410.
- (S)-Methylmalonate semialdehyde <=> L-3-Aminoisobutanoate. L-3-Aminoisobutanoate + 2-Oxoglutarate <=> (S)-Methylmalonate semialdehyde + L-Glutamate (R04188, EC 2.6.1.22). Catalysed by 4-aminobutyrate aminotransferase / (S)-3-amino-2-methylpropionate transaminase / 5-aminovalerate transaminase: gabT.
- 2-Methylpropanoyl-CoA <=> [Dihydrolipoyllysine-residue (2-methylpropanoyl)transferase] S-(2-methylpropanoyl)dihydrolipoyllysine. 2-Methylpropanoyl-CoA + Enzyme N6-(dihydrolipoyl)lysine <=> CoA + [Dihydrolipoyllysine-residue (2-methylpropanoyl)transferase] S-(2-methylpropanoyl)dihydrolipoyllysine (R02662, EC 2.3.1.168). Catalysed by 2-oxoisovalerate dehydrogenase E2 component (dihydrolipoyl transacylase): NFX46_00260, NFX46_00335.
- Phenylpyruvate <=> 2-Hydroxyphenylacetate. Phenylpyruvate + Oxygen <=> 2-Hydroxyphenylacetate + CO2 (R01372, EC 1.13.11.27). Catalysed by 4-hydroxyphenylpyruvate dioxygenase: hppD.
- 2-Phenylacetamide <=> Phenylacetic acid. 2-Phenylacetamide + H2O <=> Phenylacetic acid + Ammonia (R02540, EC 3.5.1.4). Catalysed by amidase: NFX46_03355, NFX46_13590, NFX46_13800, NFX46_23495.
- Maleylpyruvate <=> 3-Fumarylpyruvate (R03868, EC 5.2.1.4). Catalysed by maleylpyruvate isomerase: NFX46_30450.
- L-Phenylalanine <=> 2-Phenylacetamide. L-Phenylalanine + Oxygen <=> 2-Phenylacetamide + CO2 (R00698, EC 1.11.1.21). Catalysed by catalase-peroxidase: katG (NFX46_09345).
- L-Tyrosine + 3,4-Dihydroxy-L-phenylalanine <=> Dopaquinone. 3,4-Dihydroxy-L-phenylalanine + L-Tyrosine + Oxygen <=> Dopaquinone + 3,4-Dihydroxy-L-phenylalanine + H2O (R02078, EC 1.14.18.1). Catalysed by tyrosinase: NFX46_15090, NFX46_34410.
- Novobiocic acid <=> Demethyldecarbamoylnovobiocin. Novobiocic acid + dTDP-5-dimethyl-L-lyxose <=> Demethyldecarbamoylnovobiocin + dTDP (R06770, EC 2.4.1.302). Catalysed by L-demethylnoviosyl transferase: mtmGII (NFX46_24910).
- 4-Hydroxyphenylglyoxylate <=> L-4-Hydroxyphenylglycine. 4-Hydroxyphenylglyoxylate + L-Tyrosine <=> L-4-Hydroxyphenylglycine + 3-(4-Hydroxyphenyl)pyruvate (R06626, EC 2.6.1.103). Catalysed by (S)-3,5-dihydroxyphenylglycine transaminase: NFX46_23640.
- 4-Hydroxyphenylacetate <=> 3,4-Dihydroxyphenylacetate. 4-Hydroxyphenylacetate + Oxygen + NADH + H+ <=> 3,4-Dihydroxyphenylacetate + NAD+ + H2O (R02698, EC 1.14.14.9). Catalysed by 4-hydroxyphenylacetate 3-monooxygenase: NFX46_21430.
- Mandelonitrile <=> Prunasin. Prunasin + H2O <=> Mandelonitrile + D-Glucose (R02558, EC 3.2.1.21). Catalysed by beta-glucosidase: NFX46_08275, NFX46_17065, NFX46_17435, NFX46_18490, NFX46_32760; beta-glucosidase: NFX46_18515, NFX46_23320, NFX46_33505, NFX46_34945.
- Prunasin <=> Amygdalin. Prunasin + D-Glucose <=> Amygdalin + H2O (R02985, EC 3.2.1.21). Catalysed by beta-glucosidase: NFX46_08275, NFX46_17065, NFX46_17435, NFX46_18490, NFX46_32760; beta-glucosidase: NFX46_18515, NFX46_23320, NFX46_33505, NFX46_34945.
